KBase model GCF_000176915.2: Peptidoglycan biosynthesis
Organism: Pseudodesulfovibrio aespoeensis Aspo-2
7 reactions and 5 genes.
The model file names no subsystems; reactions are grouped by the subsystem or pathway that their identifiers have in BiGG, VMH, KEGG or MetaCyc, so a group may be only a fragment of its pathway.

1. Undecaprenyl-diphosphate phosphohydrolase, EC 3.6.1.27
   H2O + Bactoprenyl diphosphate → Phosphate + 2 H+ + Undecaprenylphosphate  (cytosol)
   Genes: DAES_RS07920

2. UDPMurAc(oyl-L-Ala-D-gamma-Glu-L-Lys-D-Ala-D-Ala):undecaprenyl-phosphate phospho-N-acetylmuramoyl-pentapeptide-transferase, EC 2.7.8.13
   Undecaprenylphosphate + UDPMurAc(oyl-L-Ala-D-gamma-Glu-L-Lys-D-Ala-D-Ala) ⇌ UMP + MurAc(oyl-L-Ala-D-gamma-Glu-L-Lys-D-Ala-D-Ala)-diphospho- undecaprenol  (cytosol)
   Genes: DAES_RS13935

3. UDP-N-acetylmuramoyl-L-alanyl-gamma-D-glutamyl-meso-2,6-diaminopimeloyl-D-alanyl-D-alanine:undecaprenyl-phosphate phospho-N-acetylmuramoyl-pentapeptide-transferase, EC 2.7.8.13
   Undecaprenylphosphate + UDP-N-acetylmuramoyl-L-alanyl-D-glutamyl-6-carboxy-L-lysyl-D-alanyl- D-alanine ⇌ UMP + Undecaprenyl-diphospho-N-acetylmuramoyl-L-alanyl-D-glutamyl-meso-2-6-diaminopimeloyl-D-alanyl-D-alanine  (cytosol)
   Genes: DAES_RS13935

4. UDP-N-acetyl-D-glucosamine:undecaprenyl-diphospho-N-acetylmuramoyl-L-alanyl-gamma-D-glutamyl-meso-2,6-diaminopimeloyl-D-alanyl-D-alanine 4-beta-N-acetylglucosaminlytransferase, EC 2.4.1.227
   UDP-N-acetylglucosamine + Undecaprenyl-diphospho-N-acetylmuramoyl-L-alanyl-D-glutamyl-meso-2-6-diaminopimeloyl-D-alanyl-D-alanine ⇌ UDP + Undecaprenyl-diphospho-N-acetylmuramoyl--N-acetylglucosamine-L-ala-D-glu-meso-2-6-diaminopimeloyl-D-ala-D-ala  (cytosol)
   Genes: DAES_RS13950

5. Undecaprenyl-diphospho-N-acetylmuramoyl-(N-acetylglucosamine)-, EC 6.3.1.2
   ATP + NH3 + Undecaprenyl-diphospho-N-acetylmuramoyl--N-acetylglucosamine-L-ala-D-glu-meso-2-6-diaminopimeloyl-D-ala-D-ala → ADP + Phosphate + H+ + Undecaprenyl-diphospho-N-acetylmuramoyl-(N-acetylglucosamine)-L-alanyl-D-glutaminyl-meso-2,6-diaminopimeloyl-D-alanyl-D-alanine  (cytosol)
   Genes: DAES_RS16455 and DAES_RS05685

6. UDP-N-acetyl-D-glucosamine:N-acetyl-alpha-D-muramyl(oyl-L-Ala-gamma-D-Glu-L-Lys-D-Ala-D-Ala)-diphosphoundecaprenol 4-beta-N-acetylglucosaminlytransferase, EC 2.4.1.227
   UDP-N-acetylglucosamine + MurAc(oyl-L-Ala-D-gamma-Glu-L-Lys-D-Ala-D-Ala)-diphospho- undecaprenol ⇌ UDP + Undecaprenyl-diphospho-N-acetylmuramoyl-(N-acetylglucosamine)-L-alanyl-gamma-D-glutamyl-L-lysyl-D-alanyl-D-alanine  (cytosol)
   Genes: DAES_RS13950

7. Undecaprenyl-diphospho-N-acetylmuramoyl-(N-acetylglucosamine)-L-alanyl-gamma-D-glutamyl-L-lysyl-D-alanyl-D-alanine:ammonia ligase (ADP-forming), EC 6.3.5.-
   ATP + NH3 + Undecaprenyl-diphospho-N-acetylmuramoyl-(N-acetylglucosamine)-L-alanyl-gamma-D-glutamyl-L-lysyl-D-alanyl-D-alanine → ADP + Phosphate + H+ + Undecaprenyl-diphospho-N-acetylmuramoyl-(N-acetylglucosamine)-L-alanyl-D-isoglutaminyl-L-lysyl-D-alanyl-D-alanine  (cytosol)
   Genes: DAES_RS16455 and DAES_RS05685